Vitamin B6 metabolism in Bacteroides dorei DSM 17855
Subsystem of AGORA2 Bacteroides dorei DSM 17855, a genome-scale metabolic model of Bacteroides dorei DSM 17855, version 2.01. It holds 12 reactions and 13 genes.

- 3-Amino-2-oxopropyl phosphate + 1-deoxy-D-xylulose 5-phosphate => 2 H2O + H+ + Pyridoxine 5-phosphate + phosphate in the cytosol. pyridoxine 5-phosphate synthase (EC 2.6.99.2), encoded by 483217.6.1149.peg. MetaNetX MNXR8716.
- O2 + Pyridoxine 5-phosphate => Hydrogen peroxide + Pyridoxal 5-phosphate in the cytosol. Pyridoxine 5-Phosphate Oxidase (EC 1.4.3.5), encoded by 483217.6.1290.peg or 483217.6.2985.peg. MetaNetX MNXR4138.
- NAD+ + Pyridoxine 5-phosphate => H+ + NADH + Pyridoxal 5-phosphate in the cytosol. pyridoxine 5-phosphate oxidase (anaerboic (EC 1.4.3.5), encoded by 483217.6.peg.2985.
- 4-Phospho-D-erythronate + NAD+ <=> H+ + NADH + 2-Oxo-3-hydroxy-4-phosphobutanoate in the cytosol. Erythronate 4-phosphate (4per) dehydrogenase (EC 1.1.1.290), encoded by 483217.6.1934_3.peg or 483217.6.2477_4.peg or 483217.6.866_4.peg. MetaNetX MNXR4160.
- L-glutamate + 2-Oxo-3-hydroxy-4-phosphobutanoate <=> 2-Oxoglutarate + O-Phospho-4-hydroxy-L-threonine in the cytosol. O-Phospho-4-hydroxy-L-threonine:2-oxoglutarate aminotransferase (EC 2.6.1.52), encoded by 483217.6.2478.peg. MetaNetX MNXR32039.
- H2O + O-Phospho-4-hydroxy-L-threonine => 4-Hydroxy-L-threonine + phosphate in the cytosol. 4-Hydroxy-L-threonine synthase (EC 4.2.3.1), encoded by 483217.6.peg.3263. MetaNetX MNXR239.
- 1-deoxy-D-xylulose 5-phosphate + NAD+ + O-Phospho-4-hydroxy-L-threonine => CO2 + 2 H2O + H+ + NADH + Pyridoxine 5-phosphate + phosphate in the cytosol. Pyridoxine 5-phosphate synthase (EC 2.6.99.2), encoded by 483217.6.peg.1149.
- NAD+ + O-Phospho-4-hydroxy-L-threonine <=> 2-Amino-3-oxo-4-phosphonooxybutyrate + H+ + NADH in the cytosol. NAD-dependent threonine 4-phosphate dehydrogenase (EC 1.1.1.262), encoded by 483217.6.3874_6.peg. MetaNetX MNXR85368.
- ATP + Pyridoxamine => ADP + H+ + Pyridoxamine 5-phosphate in the cytosol. Pyridoxamine Kinase (EC 2.7.1.35), encoded by 483217.6.peg.4314. Rhea 25107; KEGG R02493; MetaNetX MNXR103357.
- H2O + O2 + Pyridoxamine 5-phosphate => Hydrogen peroxide + Ammonium + Pyridoxal 5-phosphate in the cytosol. Pyridoxamine 5-Phosphate Oxidase (EC 1.4.3.5), encoded by 483217.6.peg.2985. MetaNetX MNXR84084.
- ATP + Pyridoxal => ADP + H+ + Pyridoxal 5-phosphate in the cytosol. Pyridoxal Kinase (EC 2.7.1.35), encoded by 483217.6.4314_11.peg. Rhea 10227; KEGG R00174; MetaNetX MNXR103361.
- ATP + Pyridoxine => ADP + H+ + Pyridoxine 5-phosphate in the cytosol. Pyridoxine Kinase (EC 2.7.1.35), encoded by 483217.6.peg.4314. Rhea 25111; KEGG R01909; MetaNetX MNXR103362.

Genes: 483217.6.peg.3263, 483217.6.2478.peg, 483217.6.1290.peg, 483217.6.2985.peg, 483217.6.peg.2985, 483217.6.peg.1149, 483217.6.1149.peg, 483217.6.1934_3.peg, 483217.6.2477_4.peg, 483217.6.866_4.peg, 483217.6.3874_6.peg, 483217.6.peg.4314, 483217.6.4314_11.peg